2702.104 (emmamglass/bacterialvaginosis_interactions), a genome-scale metabolic model of Gardnerella vaginalis: subsystems with one or two reactions
The model file names no subsystems; reactions are grouped by the subsystem or pathway that their identifiers have in BiGG, VMH, KEGG or MetaCyc, so a group may be only a fragment of its pathway.
Identifiers like cyp:PCC8801_1785 are KEGG genes, often of other species, which seem to stand in for this genome's matching genes.

Nitrogen metabolism
1. reduced ferredoxin:dinitrogen oxidoreductase (ATP-hydrolysing) (rxn06874_c), EC 1.18.6.1
   N2 + 8 Reducedferredoxin + 16 H2O + 16 ATP ⇌ 16 ADP + 16 Phosphate + 2 NH3 + 8 Oxidizedferredoxin + H2 + 6 H+  (cytosol)
   Genes: cyp:PCC8801_1785
2. ATP:carbamate phosphotransferase (rxn01016_c), EC 2.7.2.2
   Carbamate + ATP ⇌ ADP + Carbamoylphosphate  (cytosol)
   Genes: gvh:HMPREF9231_0806 or haxi:HAALTHF_04080n or gvh:HMPREF9231_0807

Chloroalkane and chloroalkene degradation
1. Reduced Ferredoxin:Acetylene Oxidoreductase (Atp-Hydrolysing) (rxn06926_c), EC 1.18.6.1
   Ethyne + H2O + ATP + H+ + Reducedferredoxin ⇌ Ethylene + ADP + Phosphate + Oxidizedferredoxin  (cytosol)
   Genes: cyp:PCC8801_1785
2. cis-3-Chloro-2-propene-1-ol:NAD+ oxidoreductase (rxn14089_c), EC 1.1.1.1
   cis-3-Chloro-2-propene-1-ol + NAD ⇌ cis-3-Chloroallyl aldehyde + NADH + H+  (cytosol)
   Genes: gvg:HMPREF0421_20841 or gvg:HMPREF0421_21285

enterobacterial common antigen biosynthesis
1. Udp-N-Acetyl-D-Glucosamine:Undecaprenyl-Phosphate N-Acetyl-D-Glucosamine Phosphotransferase (rxn08040_c), EC 2.7.8.33
   UDP-N-acetylglucosamine + Undecaprenylphosphate ⇌ UMP + Undecaprenyl diphospho N-acetyl-glucosamine  (cytosol)
   Genes: gvg:HMPREF0421_20944

Sulfur metabolism
1. alkanesulfonate, reduced-FMN:oxygen oxidoreductase (rxn07204_c), EC 1.14.14.5
   Alkanesulfonate + O2 + FMNH2 ⇌ FMN + Sulfite + RCHO + H2O  (cytosol)
   Genes: pam:PANA_1376

molybdenum cofactor biosynthesis
1. ATP:molybdopterin adenylyltransferase (rxn16574_c), EC 2.7.7.75
   Molybdopterin + ATP ⇌ 5'-O-{[({[(5aR,8R,9aR)-2-amino-4-oxo-6-sulfanyl-7-sulfido-3,5,5a,8,9a,10-hexahydro-4H-pyrano[3,2-g]pteridin-8-yl]methoxy}phosphinato)oxy]phosphinato}adenosine + PPi  (cytosol)
   Genes: bbay:A4V04_07180
2. Adenylyl-Molybdopterin:Molybdate Molybdate Transferase (Amp-Forming) (rxn16583_c), EC 2.10.1.1
   Molybdate + H+ + 5'-O-{[({[(5aR,8R,9aR)-2-amino-4-oxo-6-sulfanyl-7-sulfido-3,5,5a,8,9a,10-hexahydro-4H-pyrano[3,2-g]pteridin-8-yl]methoxy}phosphinato)oxy]phosphinato}adenosine ⇌ Mo-molybdopterin + H2O + AMP  (cytosol)
   Genes: iva:Isova_2221 or aai:AARI_04680

Aminoacyl-tRNA biosynthesis
1. Glu-Trna(Gln):L-Glutamine Amido-Ligase(Adp-Forming) (rxn10534_c), EC 6.3.5.7
   Glu-tRNA(Gln) + H2O + ATP + L-Glutamine ⇌ Gln-tRNA(Gln) + ADP + Phosphate + L-Glutamate + H+  (cytosol)
   Genes: gvh:HMPREF9231_1345 or gvg:HMPREF0421_20064 or gvg:HMPREF0421_20065 or nac:AQV86_03005
2. Asp-tRNA(Asn):L-glutamine amido-ligase (ADP-forming) (rxn11595_c), EC 6.3.5.6
   Asn-tRNA(Asn) + ADP + Phosphate + L-Glutamate + 2 H+ ⇌ Asp-tRNA(Asn) + H2O + ATP + L-Glutamine  (cytosol)
   Genes: gvh:HMPREF9231_1345 or gvg:HMPREF0421_20064 or gvg:HMPREF0421_20065 or nac:AQV86_03005

Inositol phosphate metabolism
1. 1D-myo-Inositol 1-phosphate phosphohydrolase (rxn30897_c), EC 3.1.3.25
   Inositol 1-phosphate + H2O → L-Inositol + Phosphate  (cytosol)
   Genes: gvg:HMPREF0421_20796
2. 1D-myo-Inositol 4-phosphate phosphohydrolase (rxn28169_c), EC 3.1.3.25
   Inositol 4-phosphate + H2O → Phosphate + L-Inositol  (cytosol)
   Genes: gvg:HMPREF0421_20796

Limonene and pinene degradation
1. 4-isopropenyl-7-methyloxepan-2-one lactonohydrolase (rxn14136_c), EC 3.1.1.83
   (4S,7R)-4-Isopropenyl-7-methyl-2-oxo-oxepanone + H2O → (3S)-6-Hydroxy-3-isopropenyl-heptanoate + H+  (cytosol)
   Genes: lmoi:VV02_08280

Caprolactam degradation
1. epsilon-Caprolactone lactonohydrolase (rxn02663_c), EC 3.1.1.-, 3.1.1.17
   2-Oxepanone + H2O → 6-Hydroxyhexanoate + H+  (cytosol)
   Genes: lmoi:VV02_08280

lactose degradation II
1. 3-Ketolactose Hydrolase (rxn38162_c), EC 3.2.1.23
   3-Ketolactose + H2O ⇌ 3-Keto-beta-D-galactose + beta-D-Glucose  (cytosol)
   Genes: lrs:PX52LOC_03356 or gvh:HMPREF9231_1385 or alus:STSP2_02529 or tit:Thit_0052

Citrate cycle (TCA cycle)
1. Fumarate Hydratase (rxn33856_c), EC 4.2.1.2
   L-Malate ⇌ Fumarate + H2O  (cytosol)
   Genes: ccv:CCV52592_0433
2. Complex_II (rxn30643_c), EC 1.3.5.1
   Succinate + Q ⇌ QH2 + Fumarate  (cytosol)
   Genes: gvh:HMPREF9231_0611

Biosynthesis of ansamycins
1. 1-deoxy-1-imino-D-erythrose 4-phosphate synthase (rxn38499_c), EC 2.2.1.1
   Aminofructose 6-phosphate + ribose-5-phosphate ⇌ Iminoerythrose 4-phosphate + Sedoheptulose7-phosphate  (cytosol)
   Genes: gvh:HMPREF9231_0780 or apv:Apar_0129

Histidine metabolism
1. 5-Amino-2-oxopentanoate:2-oxoglutarate aminotransferase (rxn38148_c), EC 2.6.1.9
   imidazole acetol-phosphate + L-Glutamate ⇌ L-histidinol-phosphate + 2-Oxoglutarate  (cytosol)
   Genes: gvg:HMPREF0421_21299

Cyanoamino acid metabolism
1. (R)-Prunasin beta-D-glucohydrolase (rxn15343_c), EC 3.2.1.118
   H2O + (R)-Prunasin ⇌ Mandelonitrile + ALPHA-D-GLUCOSE  (cytosol)
   Genes: now:GBF35_11770 or noa:BKM31_32915
2. amygdalin beta-glucosidase (rxn15387_c), EC 3.2.1.117
   (R)-Prunasin + ALPHA-D-GLUCOSE ⇌ (R)-Amygdalin + H2O  (cytosol)
   Genes: now:GBF35_11770 or noa:BKM31_32915

Phenylpropanoid biosynthesis
1. Beta-D-Glucosyl-2-Coumarinate Glucohydrolase (rxn33569_c), EC 3.2.1.21
   beta-D-Glucosyl-2-coumarinate + H2O ⇌ 2-Coumarinate + beta-D-Glucose  (cytosol)
   Genes: now:GBF35_11770 or noa:BKM31_32915

Synthesis and degradation of ketone bodies
1. Hydroxymethylglutaryl Coa Synthase, Mitochondrial (rxn30395_c), EC 2.3.3.10, 4.1.3.5
   Acetoacetyl-CoA + H2O + Acetyl-CoA → CoA + H+ + HMG-CoA  (cytosol)
   Genes: gvg:HMPREF0421_21109

Butirosin and neomycin biosynthesis
1. FMN reductase (rxn13939_c), EC 1.5.1.-, 1.5.1.29, 1.5.1.38
   NADPH + FMN + H+ ⇌ NADP + FMNH2  (cytosol)
   Genes: gvh:HMPREF9231_0112

Steroid hormone biosynthesis
1. Estrone 3-sulfate sulfohydrolase (rxn02798_c), EC 3.1.6.1, 3.1.6.2
   Estrone 3-sulfate + H2O → Estrone + Sulfate + H+  (cytosol)
   Genes: vir:X953_15095

D-Alanine metabolism
1. ALAR (rxn38030_c), EC 5.1.1.1
   L-Alanine ⇌ D-Alanine  (cytosol)
   Genes: coa:DR71_1499 or rrs:RoseRS_2559 or gvg:HMPREF0421_20911
2. ALAALAr (rxn38070_c), EC 6.3.2.4
   ATP + 2 D-Alanine → ADP + Phosphate + H+ + Ala-Ala  (cytosol)
   Genes: gvh:HMPREF9231_1243

superpathway of seleno-compound metabolism
1. O3-Acetyl-L-serine acetate-lyase (adding hydrogen sulfide) (rxn35480_c), EC 2.5.1.47
   O-Acetyl-L-serine + Selenide ⇌ Selenocysteine + Acetate  (cytosol)
   Genes: pfla:Pflav_073950 or gvg:HMPREF0421_21031

S-methyl-5'-thioadenosine degradation III
1. S-Methyl-5'-Thioadenosine Amidohydrolase (rxn16503_c), EC 3.5.4.31
   H2O + H+ + 5-Methylthioadenosine ⇌ 5'-Deoxy-5'-methylthioinosine + NH3  (cytosol)
   Genes: ddl:Desdi_2652

Glycosphingolipid biosynthesis - ganglio series
1. N-Acetyl-D-galactosaminyl-(N-acetylneuraminyl)-D-galactosyl-D- glucosylceramide N-acetylhexosaminohydrolase (rxn15478_c), EC 3.2.1.52
   GM2 + H2O ⇌ N-Acetyl-beta-D-galactosamine + GM3  (cytosol)
   Genes: vig:BKP57_05100 or air:NCTC12972_01135 or gdj:Gdia_1396

phenazine-1-carboxylate biosynthesis
1. (2S)-2-Amino-4-Deoxychorismate:L-Glutamate Aminotransferase (rxn13801_c), EC 2.6.1.86
   L-Glutamine + Chorismate ⇌ 2-amino-2-deoxyisochorismic acid + L-Glutamate  (cytosol)
   Genes: mste:MSTE_00260

Styrene degradation
1. Acrylamidase (rxn38278_c), EC 3.5.1.4
   Acrylamide + H2O → Acrylate + NH3  (cytosol)
   Genes: lagg:B0E33_10030

Tryptophan metabolism
1. Indole Acetamide Hydrolase (rxn38702_c), EC 3.5.1.4
   Indole-3-acetamide + H2O → Indoleacetate + NH3  (cytosol)
   Genes: lagg:B0E33_10030
2. Acetyl-CoA:aralkylamine N-acetyltransferase (rxn02084_c), EC 2.3.1.87
   Serotonin + Acetyl-CoA → N-Acetylserotonin + CoA + H+  (cytosol)
   Genes: sff:FOB90_08355

Glutathione metabolism
1. Cytosol Aminopeptidase (rxn31689_c), EC 3.4.11.1, 3.4.11.2, 3.4.11.23
   R-S-Cysteinylglycine + H2O ⇌ R-S-Alanine + Glycine  (cytosol)
   Genes: gvg:HMPREF0421_21190
2. L-cysteinylglycine dipeptidase (rxn32991_c), EC 3.4.11.1, 3.4.11.2, 3.4.11.23
   Cys-Gly + H2O ⇌ Glycine + L-Cysteine  (cytosol)
   Genes: gvg:HMPREF0421_21190

Naphthalene degradation
1. Alcohol:Nad+ Oxidoreductase (rxn31891_c), EC 1.1.1.1
   (2-Naphthyl)methanol + NAD ⇌ 2-Naphthaldehyde + NADH + H+  (cytosol)
   Genes: gvg:HMPREF0421_20841 or gvg:HMPREF0421_21285
2. 1-Hydroxymethylnaphthalene:Nad+ Oxidoreductase (rxn04726_c), EC 1.1.1.1
   1-Naphthalenemethanol + NAD ⇌ 1-Naphthaldehyde + NADH + H+  (cytosol)
   Genes: gvg:HMPREF0421_20841 or gvg:HMPREF0421_21285

Fatty Acid Degradation
1. primary_alcohol:NAD+ oxidoreductase (rxn05871_c), EC 1.1.1.1, 1.1.1.71
   1-Alcohol + NAD ⇌ NADH + H+ + RCHO  (cytosol)
   Genes: gvg:HMPREF0421_20841 or gvg:HMPREF0421_21285
2. Acetyl-Coa C-Acyltransferase, Putative / 3-Ketoacyl-Coa Thiolase, Putative (rxn31210_c), EC 2.3.1.9
   2 Acetyl-CoA ⇌ CoA + Acetoacetyl-CoA  (cytosol)
   Genes: gvg:HMPREF0421_21107

Retinol metabolism
1. Retinol Dehydrogenase (rxn32074_c), EC 1.1.1.1, 1.1.1.105
   Retinol + NAD ⇌ Retinal + NADH + H+  (cytosol)
   Genes: gvg:HMPREF0421_20841

Fatty acid elongation
1. Acetyl-Coa C-Acyltransferase, Putative / 3-Ketoacyl-Coa Thiolase, Putative (rxn19980_c), EC 2.3.1.16, 2.3.1.9
   Butyryl-CoA + Acetyl-CoA ⇌ 3-Oxohexanoyl-CoA + CoA  (cytosol)
   Genes: gvg:HMPREF0421_21107

Chlorocyclohexane and chlorobenzene degradation
1. Chloroacetic acid halidohydrolase (rxn03599_c), EC 3.8.1.2, 3.8.1.3
   Chloroacetic acid + H2O ⇌ H+ + Cl- + Glycolate  (cytosol)
   Genes: gvg:HMPREF0421_20683

Butanoate metabolism
1. 4-Hydroxybutanoate:NAD+ oxidoreductase (rxn38972_c), EC 1.1.1.61, 1.2.1.16
   4-Oxobutanoate + NADH + H+ ⇌ 4-Hydroxybutanoate + NAD  (cytosol)
   Genes: gvh:HMPREF9231_0570
2. butanal dehydrogenase (rxn34627_c), EC 1.2.1.10, 1.2.1.57, 1.2.1.87
   Butanal + NAD + CoA ⇌ NADH + H+ + Butyryl-CoA  (cytosol)
   Genes: gvg:HMPREF0421_21285

Ascorbate and aldarate metabolism
1. rxn07486 (rxn07486_c), EC 2.7.1.69
   L-Ascorbate + Protein N-pros-phosphohistidine ⇌ L-Ascorbate 6-phosphate + Protein histidine  (cytosol)
   Genes: gvg:HMPREF0421_20893

cyanate degradation
1. Carbonic acid hydro-lyase (rxn37640_c), EC 4.2.1.1
   H+ + H2CO3 ⇌ H2O + CO2  (cytosol)
   Genes: gvg:HMPREF0421_20156 or cyj:Cyan7822_5776

Biotin metabolism
1. Biotin:CoA ligase (AMP-forming) (rxn00792_c), EC 6.2.1.11, 6.3.4.10, 6.3.4.11
   BIOT + ATP → Biotinyl-5-AMP + PPi  (cytosol)
   Genes: dga:DEGR_01000 or gvg:HMPREF0421_20364
2. Biotinyl-5'-AMP:apo-[carboxylase] ligase (AMP-forming) (rxn06864_c), EC 6.3.4.10, 6.3.4.11, 6.3.4.15
   Apo-[carboxylase] + Biotinyl-5-AMP ⇌ AMP + 2 H+ + Holo-[carboxylase]  (cytosol)
   Genes: dga:DEGR_01000 or gvg:HMPREF0421_20364

base-degraded thiamine salvage
1. 4-amino-5-aminomethyl-2-methylpyrimidine aminohydrolase (rxn16839_c), EC 3.5.99.2
   NH3 + Toxopyrimidine → (4-amino-2-methylpyrimidin-5-yl)methanaminium + H2O + H+  (cytosol)
   Genes: gvg:HMPREF0421_21010

glycerol degradation V
1. Phosphoenolpyruvate:glycerone phosphotransferase (rxn00745_c), EC 2.7.1.121
   Glycerone + Phosphoenolpyruvate → Pyruvate + Glycerone-phosphate  (cytosol)
   Genes: labt:FIU93_29430

poly(ribitol phosphate) wall teichoic acid biosynthesis I (B. subtilis)
1. Udp-N-Acetyl-D-Mannosamine:N-Acetyl-Beta-D-Glucosaminyldiphosphoundecaprenol Beta-1,4-N-Acetylmannosaminyltransferase (rxn03852_c), EC 2.4.1.187
   UDP-N-acetyl-D-mannosamine + Undecaprenyl diphospho N-acetyl-glucosamine ⇌ N-Acetyl-beta-D-mannosaminyl-1,4-N-acetyl-D- glucosaminyldiphosphoundecaprenol + UDP  (cytosol)

hypotaurine degradation
1. rxn42436_c, EC 2.6.1.77
   Hypotaurine + Pyruvate ⇌ 2-sulfinoacetaldehyde + L-Alanine  (cytosol)
2. rxn44232_c
   2-sulfinoacetaldehyde + H2O ⇌ Acetaldehyde + Sulfite  (cytosol)

L-methionine biosynthesis IV (archaea)
1. rxn41427_c, EC 2.8.1.m
   2 Reduced-ferredoxins + 3 H+ + H2S + L-Aspartate4-semialdehyde ⇌ 2 Oxidized-ferredoxins + H2O + Homocysteine  (cytosol)

fructoselysine and psicoselysine degradation
1. rxn11510 (rxn11510_c), EC 2.7.1.-, 2.7.1.218
   fructoselysine + ATP ⇌ Fructoselysine 6-phosphate + ADP + H+  (cytosol)

archaetidylserine and archaetidylethanolamine biosynthesis
1. rxn46348_c, EC 1.3.1.101
   8 NAD(P)+ + (2S)-2,3-bis{[(3R,7R,11R)-3,7,11,15-tetramethylhexadecyl]oxy}propyl phosphate ⇌ 2,3-Bis-O-(geranylgeranyl)glycerol 1-phosphate + 8 NADH-P-OR-NOP + 8 H+  (cytosol)
2. rxn45744_c
   16 Oxidized-ferredoxins + (2S)-2,3-bis{[(3R,7R,11R)-3,7,11,15-tetramethylhexadecyl]oxy}propyl phosphate ⇌ 16 H+ + 2,3-Bis-O-(geranylgeranyl)glycerol 1-phosphate + 16 Reduced-ferredoxins  (cytosol)

superpathway of phospholipid biosynthesis I (bacteria)
1. Rxnqt-4383.M (rxn28238_c), EC 2.3.1.15
   Glycerol-3-phosphate + strcoa ⇌ 1-octadecanoyl-sn-glycerol 3-phosphate + CoA  (cytosol)

Carotenoid biosynthesis
1. 4,4'-Diapophytoene:Fad Oxidoreductase (rxn39847_c), EC 1.3.8.o
   3 FADH2 + 4,4'-Diaponeurosporene → Dehydrosqualene + 3 FAD  (cytosol)
2. 4,4'-Diapophytoene:Fad Oxidoreductase (rxn07468_c), EC 1.3.8.2
   Dehydrosqualene → 4,4'-Diaponeurosporene + 6 H+  (cytosol)

cellulose degradation I (cellulosome)
1. rxn46555_c
   3 H2O + Cellotetraose ⇌ 4 D-Glucose  (cytosol)

superpathway of ergosterol biosynthesis I
1. squalene synthase (rxn23431_c), EC 2.5.1.21
   2 Farnesyldiphosphate + NADH-P-OR-NOP ⇌ 2 PPi + H+ + Supraene + NAD(P)+  (cytosol)

assimilatory sulfate reduction II
1. SULFITE-REDUCTASE-FERREDOXIN-RXN (rxn27266_c), EC 1.8.7.1
   3 H2O + H2S + 6 Oxidized-ferredoxins ⇌ 6 H+ + Sulfite + 6 Reduced-ferredoxins  (cytosol)

pyoverdine I biosynthesis
1. RXN-11126 (rxn21417_c)
   2 N5-formyl-N5-hydroxy-L-ornithine + L-2,4-Diaminobutyrate + L-Glutamate + L-Lysine + L-Arginine + 2 L-Serine + L-Tyrosine + 2 L-Threonine ⇌ ferribactin + 12 H2O  (cytosol)
2. rxn42091_c
   11 ATP + L-Glutamate + L-Lysine + L-Arginine + 2 L-Serine + L-Tyrosine + 2 L-Threonine + L-2,4-Diaminobutyrate + 2 N5-formyl-N5-hydroxy-L-ornithine ⇌ H2O + 11 PPi + 11 AMP + 22 H+ + ferribactin  (cytosol)

indole-3-acetate degradation
1. Anthranilate Hydroxylase (rxn17066_c), EC 1.14.12.1
   O2 + 3 H+ + Anthranilate + NADH-P-OR-NOP ⇌ CO2 + NH3 + Catechol + NAD(P)+  (cytosol)

pyruvate to cytochrome bo oxidase electron transfer
1. Ubiquinol Oxidase (rxn12494_c), EC 1.10.3.-
   O2 [extracellular] + 4 H+ [extracellular] + 2 Ubiquinol-8 [extracellular] → 2 H2O [cytosol] + 4 H+ [cytosol] + 2 Ubiquinone-8 [cytosol]

nitrogen fixation II (flavodoxin)
1. Reduced Flavodoxin:Dinitrogen Oxidoreductase (Atp-Hydrolysing) (rxn20288_c), EC 1.19.6.1
   6 Reduced-flavodoxins + H2O + ATP + 7 H+ + N2 ⇌ 6 Oxidized-flavodoxins + ADP + Phosphate + 2 NH3  (cytosol)

hydrogen production I
1. bifurcating [FeFe] hydrogenase (rxn22535_c), EC 1.12.1.4
   NAD + 2 H2 + 2 Oxidized-ferredoxins ⇌ NADH + 3 H+ + 2 Reduced-ferredoxins  (cytosol)

nitrite-dependent anaerobic methane oxidation
1. R09996 (rxn16842_c)
   2 NO ⇌ O2 + N2  (cytosol)